One subsystem of Model Exported from COBRA Toolbox (emilpaulitz/PCM), a genome-scale metabolic model of an organism or community that the file does not name: 4 reactions and 3 genes.

1. (R)-2,3-Dihydroxy-3-methylpentanoate hydro-lyase, EC 4.2.1.9
   (R)-2,3-Dihydroxy-3-methylpentanoate + 0.599089 prot_G00668 => H2O, water + (S)-3-Methyl-2-oxopentanoic acid  (chloroplast)
   Genes: ATSus_1_3G33130
   Rhea 27694, 27695; KEGG R05070; MetaNetX MNXR198617

2. L-Isoleucine:2-oxoglutarate aminotransferase (reversible), EC 2.6.1.42
   Glutamate + (S)-3-Methyl-2-oxopentanoic acid + 0.0598643 prot_G00700 => alpha-Ketoglutarate, 2-Oxoglutarate + H+, proton + L-Isoleucine  (chloroplast)
   Genes: ATSus_1_3G45640
   Rhea 24801, 24802; KEGG R02199; MetaNetX MNXR198610

3. L-Isoleucine:2-oxoglutarate aminotransferase, EC 2.6.1.42
   alpha-Ketoglutarate, 2-Oxoglutarate + H+, proton + L-Isoleucine + 0.0598643 prot_G00700 => Glutamate + (S)-3-Methyl-2-oxopentanoic acid  (chloroplast)
   Genes: ATSus_1_3G45640
   Rhea 24801, 24802; KEGG R02199; MetaNetX MNXR198610

4. pyruvate:2-oxobutanoate acetaldehydetransferase (decarboxylating), EC 2.2.1.6
   Pyruvate + 2 H+, proton + 2-Oxobutanoate + 1.04377 prot_G00871 => (S)-2-Aceto-2-hydroxybutanoate + CO2, carbon dioxide  (chloroplast)
   Genes: ATSus_1_3G44540
   Rhea 27654, 27655; KEGG R08648; MetaNetX MNXR151587

Genes: ATSus_1_3G45640, ATSus_1_3G33130, ATSus_1_3G44540

Subsystem: MetaCyc:L-isoleucine biosynthesis I (from threonine)